menaquinol-13 biosynthesis in an organism or community that the file does not name
Subsystem of GCA_000026225.1 (dienerlab/2026_strain_course), a genome-scale metabolic model of an organism or community that the file does not name. It holds 5 reactions and 2 genes.

1. rxn04674, EC 2.1.1.163
   S-Adenosyl-L-methionine + Demethylphylloquinone → H+ + S-Adenosyl-homocysteine + Vitamin K1  (cytosol)
   Genes: CU928158_2_3460

2. 1,4-dihydroxy-2-naphthoate octaprenyltransferase, EC 2.5.1.74
   1-4-Dihydroxy-2-naphthoate + Farnesylfarnesylgeraniol → PPi + CO2 + 2-Demethylmenaquinol 8  (cytosol)
   Genes: CU928158_2_3629

3. S-adenosylmethione:2-demthylmenaquinole methyltransferase (menaquinone 8), EC 2.1.1.163
   S-Adenosyl-L-methionine + 2-Demethylmenaquinol 8 → H+ + S-Adenosyl-homocysteine + Menaquinol 8  (cytosol)
   Genes: CU928158_2_3460

4. 1-4-dihydroxy-2-naphthoate-hexaprenyltransferase, EC 2.5.1.74
   1-4-Dihydroxy-2-naphthoate + all-trans-Hexaprenyl diphosphate → PPi + CO2 + 2-[(2E,6E,10E,14E,18E)-3,7,11,15,19,23-hexamethyltetracosa-2,6,10,14,18,22-hexaen-1-yl]naphthalene-1,4-diol  (cytosol)
   Genes: CU928158_2_3629

5. RXN-9220, EC 2.1.1.163
   S-Adenosyl-L-methionine + 2-[(2E,6E,10E,14E,18E)-3,7,11,15,19,23-hexamethyltetracosa-2,6,10,14,18,22-hexaen-1-yl]naphthalene-1,4-diol → H+ + S-Adenosyl-homocysteine + Menaquinol6  (cytosol)
   Genes: CU928158_2_3460